One subsystem of AGORA2 Streptococcus agalactiae STIR CD 23, a genome-scale metabolic model of Streptococcus agalactiae STIR CD 23, version 2.01: 6 reactions and 7 genes.

reaction | equation | compartment | EC | gene rule | PMID
3-Ethylmalate glyoxylate-lyase (CoA-butanoylating) | 3-Ethylmalate + CoA + H+ <-> Butanoyl-CoA + glyoxylate + H2O | cytosol | - | WP_000586353.1 | -
Glyoxylate Oxidase | glyoxylate + H2O + NAD+ -> 2 H+ + NADH + oxalate(2-) | cytosol | - | WP_000323650.1 | -
Glycolate dehydrogenase (NAD) | glyoxylate + H+ + NADH -> glycolate + NAD+ | cytosol | 1.1.1.26 | (SAG0127_RS111415 and SAG0127_RS111415) or SAG0127_RS111415 | -
Glycolate Dehydrogenase (NADP) | glyoxylate + H+ + NADPH -> glycolate + NADP+ | cytosol | 1.1.1.79 | SAG0127_RS111415 and SAG0127_RS111415 | -
Glycoaldehyde:CO2 ligase | CO2 + glycolaldehyde -> H+ + 3-hydroxypyruvate | cytosol | 4.1.1.40 | SAG0127_RS118125 or QOR44_RS02390 | -
hydroxypyruvate isomerase | 3-hydroxypyruvate <-> 2-Hydroxy-3-oxopropanoate | cytosol | 5.3.1.22 | lacA or WP_000686152.1 | -

Genes: WP_000586353.1, SAG0127_RS118125, QOR44_RS02390, WP_000323650.1, SAG0127_RS111415, lacA, WP_000686152.1

Subsystem: Glyoxylate and dicarboxylate metabolism